# Folate transport and metabolism - Arthrobacter sp. YN
KEGG pathway arn04981
Organism: Arthrobacter sp. YN (Prokaryotes > Bacteria > Actinomycetota > Arthrobacter)
Genes are placed on KEGG's reference pathway by orthology. The organism may not use every step.
Only part of this genome's gene assignments is listed here.
Class: Organismal Systems > Digestive system

Genes
- CGK93_17040: dihydrofolate reductase [K00287; EC 1.5.1.3]
- CGK93_17575: homocysteine S-methyltransferase [K00547; EC 2.1.1.10]
- CGK93_17035: thymidylate synthase [K00560; EC 2.1.1.45]
- CGK93_06490: serine hydroxymethyltransferase [K00600; EC 2.1.2.1]
- CGK93_21280: serine hydroxymethyltransferase [K00600; EC 2.1.2.1]
- CGK93_22505: serine hydroxymethyltransferase [K00600; EC 2.1.2.1]
- CGK93_16345: 5-formyltetrahydrofolate cyclo-ligase [K01934; EC 6.3.3.2]
